One subsystem of AGORA2 Escherichia coli MP021017 12, a genome-scale metabolic model of Escherichia coli MP021017 12, version 2.01: 30 reactions and 42 genes.

- 5-Dehydro-D-gluconate + H+ + NADPH ⇌ D-gluconate + NADP+ in the cytosol. 5-dehydro-D-gluconate reductase (EC 1.1.1.69), no gene assigned. MetaNetX MNXR7181.
- ATP + D-gluconate → 6-Phospho-D-gluconate + ADP + H+ in the cytosol. gluconokinase (EC 2.7.1.12), encoded by (ECMP02101712_RS06370 or WP_000108330.1) or (ECMP02101712_RS06370 or WP_000108330.1). Rhea 19436; KEGG R01737; MetaNetX MNXR100390.
- 6-Phospho-D-gluconate → 2-Dehydro-3-deoxy-D-gluconate 6-phosphate + H2O in the cytosol. 6-phosphogluconate dehydratase (EC 4.2.1.12), encoded by 1116111.3.1860_2.peg. MetaNetX MNXR1874.
- 2-Dehydro-3-deoxy-D-gluconate 6-phosphate → Glyceraldehyde 3-phosphate + Pyruvate in the cytosol. 2-dehydro-3-deoxy-phosphogluconate aldolase (EC 4.1.2.14), no gene assigned.
- 2-deoxy-D-ribose 5-phosphate(2-) ⇌ Acetaldehyde + Glyceraldehyde 3-phosphate in the cytosol. 2-Deoxy-D-ribose-5-phosphate acetaldehyde-lyase (EC 4.1.2.4), encoded by ECMP02101712_RS01715. MetaNetX MNXR50871.
- Glyceraldehyde 3-phosphate + Sedoheptulose 7-phosphate ⇌ D-Erythrose 4-phosphate + D-Fructose 6-phosphate in the cytosol. Transaldolase (EC 2.2.1.2), encoded by 1116111.3.2407_41.peg or 1116111.3.4477_41.peg. KEGG R01827; MetaNetX MNXR104715.
- Sedoheptulose 1,7-bisphosphate ⇌ Dihydroxyacetone phosphate + D-Erythrose 4-phosphate in the cytosol. Sedoheptulose 1,7-bisphosphate D-glyceraldehyde-3-phosphate-lyase (EC 4.1.2.13), encoded by (ECMP02101712_RS09120 or ECMP02101712_RS27340) or ECMP02101712_RS12985 or WP_000440781.1. MetaNetX MNXR2186.
- D-Erythrose 4-phosphate + D-xylulose 5-phosphate(2-) ⇌ D-Fructose 6-phosphate + Glyceraldehyde 3-phosphate in the cytosol. Transketolase (EC 2.2.1.1), encoded by 1116111.3.2408_42.peg or 1116111.3.2897_42.peg. KEGG R01830; MetaNetX MNXR104869.
- H+ + Thiamine diphosphate + D-xylulose 5-phosphate(2-) ⇌ alpha,beta-Dihydroxyethyl-ThDP + Glyceraldehyde 3-phosphate in the cytosol. D-xylulose-5-phosphate:thiamin diphosphate glycolaldehydetransferase, encoded by WP_001408462.1.
- alpha-D-Ribose 5-phosphate + D-xylulose 5-phosphate(2-) ⇌ Glyceraldehyde 3-phosphate + Sedoheptulose 7-phosphate in the cytosol. Transketolase (EC 2.2.1.1), encoded by 1116111.3.2408_42.peg or 1116111.3.2897_42.peg. MetaNetX MNXR104868.
- ATP + Sedoheptulose 7-phosphate → ADP + H+ + Sedoheptulose 1,7-bisphosphate in the cytosol. ATPSedoheptulose 7-phosphate 1-phosphotransferase (EC 2.7.1.11), encoded by ECMP02101712_RS03930. MetaNetX MNXR4174.
- 6-Phospho-D-gluconate + NADP+ → CO2 + NADPH + D-ribulose 5-phosphate(2-) in the cytosol. Phosphogluconate Dehydrogenase (EC 1.1.1.351, 1.1.1.44), encoded by 1116111.3.2018_18.peg. Rhea 10119; KEGG R01528; MetaNetX MNXR100389.
- D-ribulose 5-phosphate(2-) ⇌ D-xylulose 5-phosphate(2-) in the cytosol. Ribulose 5-Phosphate 3-Epimerase (EC 5.1.3.1), encoded by WP_000816280.1 or ECMP02101712_RS06620. KEGG R01529; MetaNetX MNXR104083.
- alpha-D-Ribose 5-phosphate ⇌ D-ribulose 5-phosphate(2-) in the cytosol. Ribose-5-Phosphate Isomerase (EC 5.3.1.6), encoded by 1116111.3.4165_40.peg. MetaNetX MNXR104084.
- ATP + 2-deoxy-D-ribose → 2-deoxy-D-ribose 5-phosphate(2-) + ADP + H+ in the cytosol. Deoxyribokinase (EC 2.7.1.15), encoded by WP_001300603.1 or ECMP02101712_RS04690 or WP_000621656.1. Rhea 30874; KEGG R02750; MetaNetX MNXR97781.
- 2-Deoxy-D-ribose 1-phosphate ⇌ 2-deoxy-D-ribose 5-phosphate(2-) in the cytosol. 2-Deoxy-D-Ribose 1-Phosphate 1, 5-Phosphomutase Ec:5.4.2.7, encoded by (WP_000090615.1 or ECMP02101712_RS01705 or WP_001412351.1) or ECMP02101712_RS02795. MetaNetX MNXR4396.
- D-Glucose 6-phosphate + NADP+ → 6-phospho-D-glucono-1,5-lactone + H+ + NADPH in the cytosol. glucose 6-phosphate dehydrogenase, encoded by WP_000301727.1 or ECMP02101712_RS14040.
- 6-phospho-D-glucono-1,5-lactone + H2O → 6-Phospho-D-gluconate + H+ in the cytosol. 6-Phosphogluconolactonase (EC 3.1.1.31), encoded by 1116111.3.663_32.peg. Rhea 12559; KEGG R02035; MetaNetX MNXR102539.
- D-glucose [periplasm] + H2O [periplasm] + Ubiquinone-8 [cytosol] → D-gluconate [periplasm] + H+ [periplasm] + Ubiquinol-8 [cytosol]. Glucose dehydrogenase (ubiquinone-8 as acceptor), periplasmatic, no gene assigned.
- D-glucose + Ubiquinone-8 → Gluconolactone + Ubiquinol-8 in the cytosol. D-glucose:ubiquinone oxidoreductase, encoded by WP_001408222.1.
- beta D-glucose + Menaquinone 8 ⇌ Gluconolactone + Menaquinol 8 in the cytosol. beta-D-Glucose:quinone 1-oxoreductase (menaquinone), encoded by 1116111.3.106_17.peg.
- beta D-glucose + Ubiquinone-8 → Gluconolactone + Ubiquinol-8 in the cytosol. beta-D-Glucose:quinone 1-oxoreductase (ubiquinone), irreversible, encoded by 1116111.3.106_17.peg.
- Sedoheptulose + ATP ⇌ Sedoheptulose 1-phosphate + ADP + H+ in the cytosol. ATP:Sedoheptulose 1-Phosphotransferase (EC 2.7.1.3), encoded by ECMP02101712_RS03620. KEGG R03819.
- 5-Dehydro-D-gluconate + H+ + NADH ⇌ L-Idonate + NAD+ in the cytosol. L-idonate 5-dehydrogenase (EC 1.1.1.264), no gene assigned. MetaNetX MNXR21918.
- alpha-D-Ribose 1-phosphate ⇌ alpha-D-Ribose 5-phosphate in the cytosol. Phosphopentomutase (EC 5.4.2.-, 5.4.2.2, 5.4.2.7), encoded by (WP_000090615.1 or ECMP02101712_RS01705 or WP_001412351.1) or (WP_000775794.1 or ECMP02101712_RS16665) or ECMP02101712_RS02795. MetaNetX MNXR103115.
- ATP + alpha-D-Ribose 5-phosphate ⇌ AMP + H+ + 5-Phospho-alpha-D-ribose 1-diphosphate in the cytosol. Phosphoribosylpyrophosphate Synthetase (EC 2.7.6.1), encoded by ECMP02101712_RS17305 or WP_001298109.1. MetaNetX MNXR103215.
- ATP + D-ribose → ADP + H+ + alpha-D-Ribose 5-phosphate in the cytosol. Ribokinase (EC 2.7.1.15), encoded by WP_000621656.1 or ECMP02101712_RS04690 or WP_001300603.1. MetaNetX MNXR103431.
- ATP + D-ribulose → ADP + H+ + D-ribulose 5-phosphate(2-) in the cytosol. D-Ribulokinase (EC 2.7.1.47), encoded by (WP_001408196.1 or ECMP02101712_RS22570) or ECMP02101712_RS13000 or (ECMP02101712_RS12950 or WP_001195566.1).
- ATP + L-Ribulose → ADP + H+ + L-Ribulose 5-phosphate in the cytosol. L-ribulokinase (L-ribulose) (EC 2.7.1.16), encoded by WP_001408196.1 or ECMP02101712_RS22570. MetaNetX MNXR5448.
- ATP + D-xylulose → ADP + H+ + D-xylulose 5-phosphate(2-) in the cytosol. Xylulokinase (EC 2.7.1.17), encoded by ECMP02101712_RS05745 or ECMP02101712_RS13025. KEGG R01639; MetaNetX MNXR105255.

Subsystem: Pentose phosphate pathway